A KEGG organism pathway
Organism: Nocardioides sp. WV_118_6 (Prokaryotes > Bacteria > Actinomycetota > Nocardioides)
Derived from the reference map by orthology, which does not show that the pathway is active here.
Only part of this genome's gene assignments is listed here.

Reactions:
D-Glyceraldehyde 3-phosphate <=> Glycerone phosphate (R01015, EC 5.3.1.1). Catalysed by triosephosphate isomerase (TIM): tpiA (ABFU82_07135).
D-Glyceraldehyde 3-phosphate + Glycerone phosphate => D-Fructose 1,6-bisphosphate. D-Fructose 1,6-bisphosphate <=> Glycerone phosphate + D-Glyceraldehyde 3-phosphate (R01068, EC 4.1.2.13). Catalysed by fructose-bisphosphate aldolase, class II: fbaA (ABFU82_16110).
D-Fructose 1,6-bisphosphate => D-Fructose 6-phosphate. D-Fructose 1,6-bisphosphate + H2O <=> D-Fructose 6-phosphate + Orthophosphate (R00762, EC 3.1.3.11). Catalysed by fructose-1,6-bisphosphatase II: glpX (ABFU82_26435).
D-Erythrose 4-phosphate + Glycerone phosphate => Sedoheptulose 1,7-bisphosphate. Sedoheptulose 1,7-bisphosphate <=> Glycerone phosphate + D-Erythrose 4-phosphate (R01829, EC 4.1.2.13). Catalysed by fructose-bisphosphate aldolase, class II: fbaA.
D-Erythrose 4-phosphate + D-Fructose 6-phosphate => Sedoheptulose 7-phosphate + D-Glyceraldehyde 3-phosphate. Sedoheptulose 7-phosphate + D-Glyceraldehyde 3-phosphate <=> D-Erythrose 4-phosphate + D-Fructose 6-phosphate (R08575, EC 2.2.1.2). Catalysed by transaldolase: tal (ABFU82_07100).
D-Xylulose 5-phosphate => D-Ribulose 5-phosphate. D-Ribulose 5-phosphate <=> D-Xylulose 5-phosphate (R01529, EC 5.1.3.1). Catalysed by ribulose-phosphate 3-epimerase: rpe (ABFU82_07595).
Oxaloacetate => (S)-Malate. (S)-Malate + NAD+ <=> Oxaloacetate + NADH + H+ (R00342, EC 1.1.1.37). Catalysed by malate dehydrogenase: ABFU82_00045.

This pathway is Carbon fixation in photosynthetic organisms - Nocardioides sp. WV_118_6.
KEGG pathway nocw00710
Class: Metabolism > Energy metabolism
